AGORA2 Staphylococcus aureus subsp aureus CIG2018: Phenylalanine metabolism
Organism: Staphylococcus aureus subsp aureus CIG2018
11 reactions and 12 genes.

1. 3-deoxy-D-arabino-heptulosonate 7-phosphate synthetase, EC 4.1.2.15
   D-Erythrose 4-phosphate + Water + Phosphoenolpyruvate -> 2-Dehydro-3-deoxy-D-arabino-heptonate 7-phosphate + hydrogenphosphate  (cytosol)
   Genes: DH52_RS14605 and unknown genes
   MetaNetX MNXR1486

2. 3-dehydroquinate synthase, EC 4.2.3.4
   2-Dehydro-3-deoxy-D-arabino-heptonate 7-phosphate -> 3-Dehydroquinate + hydrogenphosphate  (cytosol)
   Genes: DH52_RS13230
   MetaNetX MNXR1594

3. 3-dehydroquinate dehydratase, irreversible, EC 4.2.1.10
   3-Dehydroquinate -> 3-Dehydroshikimate + Water  (cytosol)
   Genes: DH52_RS09660
   MetaNetX MNXR55233

4. shikimate dehydrogenase, EC 1.1.1.25
   3-Dehydroshikimate + proton + Nicotinamide adenine dinucleotide phosphate - reduced <-> Nicotinamide adenine dinucleotide phosphate + Shikimate  (cytosol)
   Genes: DH52_RS13885
   MetaNetX MNXR55917

5. shikimate kinase, EC 2.7.1.71
   ATP + Shikimate -> ADP + proton + Shikimate 5-phosphate  (cytosol)
   Genes: 931450.3.1895_1.peg
   MetaNetX MNXR4842

6. 3-phosphoshikimate 1-carboxyvinyltransferase, EC 2.5.1.19
   Phosphoenolpyruvate + Shikimate 5-phosphate <-> 5-O-(1-Carboxyvinyl)-3-phosphoshikimate + hydrogenphosphate  (cytosol)
   Genes: 931450.3.1824_6.peg
   MetaNetX MNXR4464

7. chorismate synthase, EC 4.2.3.5
   5-O-(1-Carboxyvinyl)-3-phosphoshikimate -> chorismate + hydrogenphosphate  (cytosol)
   Genes: 931450.3.1826_9.peg
   MetaNetX MNXR1160

8. chorismate mutase, EC 5.4.99.5
   chorismate -> Prephenate  (cytosol)
   Genes: 931450.3.2085_10.peg
   MetaNetX MNXR1159

9. L-arogenate:2-oxoglutarate aminotransferase, EC 2.6.1.57
   L-Arogenate + Oxaloacetate <-> L-aspartate + Prephenate  (cytosol)
   Genes: 931450.3.1058_17.peg or 931450.3.2441_21.peg or 931450.3.639_21.peg
   MetaNetX MNXR8691

10. prephenate dehydratase, EC 4.2.1.51
   proton + Prephenate -> Carbon dioxide + Water + keto-phenylpyruvate  (cytosol)
   Genes: 931450.3.2420_13.peg
   MetaNetX MNXR4404

11. Phenylalanine Transaminase, EC 2.6.1.1, 2.6.1.42, 2.6.1.5, 2.6.1.57, 2.6.1.58, 2.6.1.9
   2-Oxoglutarate + L-phenylalanine <-> L-glutamate + keto-phenylpyruvate  (cytosol)
   Genes: 931450.3.1058_17.peg or 931450.3.2441_21.peg or 931450.3.639_21.peg
   Rhea 25155; KEGG R00694; MetaNetX MNXR102631